Lactobacillus rhamnosus strain IBL027 (Tjmoutinho/Lactobacillus): Glycolysis / Gluconeogenesis
Organism: Lacticaseibacillus rhamnosus
23 reactions and 32 genes.
The model file names no subsystems; reactions are grouped by the subsystem or pathway that their identifiers have in BiGG, VMH, KEGG or MetaCyc, so a group may be only a fragment of its pathway.

- ATP + Oxaloacetate => ADP + CO2 + Phosphoenolpyruvate in the cytosol. ATP:oxaloacetate carboxy-lyase (transphosphorylating;phosphoenolpyruvate-forming) (EC 4.1.1.49), encoded by 47715_._311_._peg_._1451.
- Oxaloacetate + ITP <=> CO2 + Phosphoenolpyruvate + IDP in the cytosol. ITP:oxaloacetate carboxy-lyase (adding ITP; phosphoenolpyruvate-forming) (EC 4.1.1.32), encoded by 47715_._311_._peg_._1238.
- ATP + Pyruvate <=> ADP + Phosphoenolpyruvate + H+ in the cytosol. ATP:pyruvate 2-O-phosphotransferase (EC 2.7.1.40), encoded by 47715_._311_._peg_._839.
- 2-Phospho-D-glycerate <=> H2O + Phosphoenolpyruvate in the cytosol. 2-phospho-D-glycerate hydro-lyase (phosphoenolpyruvate-forming) (EC 4.2.1.11), encoded by 47715_._311_._peg_._2798.
- H2O + Salicin-6P => beta-D-Glucose 6-phosphate + Saligenin in the cytosol. Salicin 6-phosphate glucohydrolase (EC 3.2.1.86), encoded by 47715_._311_._peg_._1137 or 47715_._311_._peg_._1137.
- beta-D-Glucose 6-phosphate <=> D-fructose-6-phosphate in the cytosol. beta-D-Glucose 6-phosphate ketol-isomerase (EC 5.3.1.9), encoded by 47715_._311_._peg_._100 or 47715_._311_._peg_._2107.
- ATP + beta-D-Glucose <=> ADP + H+ + beta-D-Glucose 6-phosphate in the cytosol. ATP:beta-D-glucose 6-phosphotransferase (EC 2.7.1.1, 2.7.1.2), encoded by 47715_._311_._peg_._1270.
- D-glucose-6-phosphate <=> beta-D-Glucose 6-phosphate in the cytosol. alpha-D-Glucose 6-phosphate ketol-isomerase (EC 5.1.3.15, 5.3.1.9), encoded by 47715_._311_._peg_._100 or 47715_._311_._peg_._2107.
- NAD + Phosphate + Glyceraldehyde3-phosphate <=> NADH + H+ + 1,3-Bisphospho-D-glycerate in the cytosol. D-Glyceraldehyde-3-phosphate:NAD+ oxidoreductase(phosphorylating) (EC 1.2.1.12, 1.2.1.59), encoded by 47715_._311_._peg_._2801.
- ATP + 3-Phosphoglycerate <=> ADP + 1,3-Bisphospho-D-glycerate in the cytosol. ATP:3-phospho-D-glycerate 1-phosphotransferase (EC 2.7.2.3), encoded by 47715_._311_._peg_._2800.
- H+ + 1,3-Bisphospho-D-glycerate <=> DPG in the cytosol. 3-phospho-D-glycerate 1,2-phosphomutase (EC 5.4.2.1, 5.4.2.4), encoded by 47715_._311_._peg_._2821.
- Oxaloacetate + GTP => CO2 + GDP + Phosphoenolpyruvate in the cytosol. GTP:oxaloacetate carboxy-lyase (adding GTP;phosphoenolpyruvate-forming) (EC 4.1.1.32), encoded by 47715_._311_._peg_._1238.
- NAD + L-Lactate <=> NADH + Pyruvate + H+ in the cytosol. (S)-Lactate:NAD+ oxidoreductase (EC 1.1.1.27), encoded by (47715_._311_._peg_._184 or 47715_._311_._peg_._2357 or 47715_._311_._peg_._2739 or 47715_._311_._peg_._458) or (47715_._311_._peg_._184 or 47715_._311_._peg_._2357 or 47715_._311_._peg_._2739 or 47715_._311_._peg_._458).
- Pyruvate + TPP + H+ => CO2 + 2-Hydroxyethyl-ThPP in the cytosol. pyruvate:thiamin diphosphate acetaldehydetransferase (decarboxylating) (EC 1.2.4.1, 2.2.1.6, 4.1.1.1), encoded by 47715_._311_._peg_._1865 or (47715_._311_._peg_._180 and 47715_._311_._peg_._181).
- Lipoamide + 2-Hydroxyethyl-ThPP <=> TPP + S-Acetyldihydrolipoamide in the cytosol. 2-(alpha-Hydroxyethyl)thiamine diphosphate:lipoamide (EC 1.2.4.1), encoded by 47715_._311_._peg_._180 and 47715_._311_._peg_._181.
- Acetyl-CoA + Dihydrolipoamide <=> CoA + S-Acetyldihydrolipoamide in the cytosol. acetyl-CoA:enzyme N6-(dihydrolipoyl)lysine S-acetyltransferase (EC 2.3.1.12), encoded by 47715_._311_._peg_._182.
- Glyceraldehyde3-phosphate <=> Glycerone-phosphate in the cytosol. D-glyceraldehyde-3-phosphate aldose-ketose-isomerase (EC 5.3.1.1), encoded by 47715_._311_._peg_._1481 or 47715_._311_._peg_._2799.
- 2 H+ + 2 Glucose-1-phosphate <=> D-Glucose + alpha-D-glucose-1,6-biphosphate in the cytosol. D-Glucose-1-phosphate:D-glucose-1-phosphate 6-phosphotransferase (EC 2.7.1.41), encoded by 47715_._311_._peg_._1599 or 47715_._311_._peg_._2230 or 47715_._311_._peg_._2963.
- D-Glucose <=> beta-D-Glucose in the cytosol. D-glucose 1-epimerase (EC 5.1.3.3), encoded by 47715_._311_._peg_._1417 or 47715_._311_._peg_._2604 or 47715_._311_._peg_._981.
- H2O + Arbutin-6P => Quinol + beta-D-Glucose 6-phosphate in the cytosol. Arbutin 6-phosphate glucohydrolase (EC 3.2.1.86), encoded by 47715_._311_._peg_._1137 or 47715_._311_._peg_._1137.
- 2-Phospho-D-glycerate <=> 3-Phosphoglycerate in the cytosol. 2-Phospho-D-glycerate 2,3-phosphomutase (EC 5.4.2.1, 5.4.2.11, 5.4.2.12), encoded by 47715_._311_._peg_._1083 or 47715_._311_._peg_._2161.
- NAD + Ethanol <=> NADH + H+ + Acetaldehyde in the cytosol. Ethanol:NAD+ oxidoreductase (EC 1.1.1.1, 1.1.1.71), encoded by (47715_._311_._peg_._155 or 47715_._311_._peg_._898) or (47715_._311_._peg_._155 or 47715_._311_._peg_._898).
- Glucose-1-phosphate <=> D-glucose-6-phosphate in the cytosol. alpha-D-Glucose 1-phosphate 1,6-phosphomutase (EC 5.4.2.2, 5.4.2.5), encoded by 47715_._311_._peg_._2787.